Phenylalanine, tyrosine and tryptophan biosynthesis in an organism or community that the file does not name
Subsystem of mit1002_rast_omegga.mdl (wosnat/alteromonas_curation_feb2025), a genome-scale metabolic model of an organism or community that the file does not name. It holds 11 reactions and 8 genes.
The model file names no subsystems; reactions are grouped by the subsystem or pathway that their identifiers have in BiGG, VMH, KEGG or MetaCyc, so a group may be only a fragment of its pathway.

1. Shikimate:NADP+ 3-oxidoreductase (rxn01740_c0), EC 1.1.1.282, 1.1.1.25
   NADP + Shikimate <-> NADPH + H+ + 3-Dehydroshikimate  (cytosol)
   Genes: 28_gene

2. 3-Dehydroshikimate hydro-lyase (rxn01188_c0), EC 4.2.1.118
   3-Dehydroshikimate -> H2O + Protocatechuate  (cytosol)
   Genes: 1984_gene

3. Phosphoenolpyruvate:3-phosphoshikimate 5-O-(1-carboxyvinyl)-transferase (rxn02476_c0), EC 2.5.1.19
   Phosphoenolpyruvate + 3-phosphoshikimate <-> Phosphate + 5-O--1-Carboxyvinyl-3-phosphoshikimate  (cytosol)
   Genes: 1275_gene

4. 5-O-(1-Carboxyvinyl)-3-phosphoshikimate phosphate-lyase (chorismate-forming) (rxn01255_c0), EC 4.2.3.5
   5-O--1-Carboxyvinyl-3-phosphoshikimate -> Phosphate + Chorismate  (cytosol)
   Genes: 1194_gene

5. Chorismate pyruvatemutase (rxn01256_c0), EC 5.4.99.5
   Chorismate -> Prephenate  (cytosol)
   Genes: 1999_gene or 1275_gene

6. Prephenate:NAD+ oxidoreductase(decarboxylating) (rxn01268_c0), EC 1.3.1.12
   NAD + Prephenate -> NADH + CO2 + p-hydroxyphenylpyruvate  (cytosol)
   Genes: 1275_gene

7. Prephenate:NADP+ oxidoreductase(decarboxylating) (rxn01269_c0), EC 1.3.1.13
   NADP + Prephenate -> NADPH + CO2 + p-hydroxyphenylpyruvate  (cytosol)
   Genes: 1275_gene

8. prephenate hydro-lyase (decarboxylating; phenylpyruvate-forming) (rxn01000_c0), EC 4.2.1.91, 4.2.1.51
   H+ + Prephenate -> H2O + CO2 + Phenylpyruvate  (cytosol)
   Genes: 1999_gene or 1275_gene

9. 3-Dehydroquinate hydro-lyase (rxn02213_c0), EC 4.2.1.10
   5-Dehydroquinate -> H2O + 3-Dehydroshikimate  (cytosol)
   Genes: 3820_gene

10. Phosphoenolpyruvate:D-erythrose-4-phosphate C-(1-carboxyvinyl)transferase (phosphate hydrolysing, 2-carboxy-2-oxoethyl-forming) (rxn01332_c0), EC 4.1.2.15, 2.5.1.54
   H2O + Phosphoenolpyruvate + D-Erythrose4-phosphate -> Phosphate + DAHP  (cytosol)
   Genes: 1343_gene and 1274_gene

11. L-arogenate:NAD+ oxidoreductase (rxn00525_c0), EC 1.3.1.79, 1.3.1.43
   NAD + Pretyrosine -> NADH + CO2 + L-Tyrosine  (cytosol)
   Genes: 1275_gene